Pathway: Carbapenem biosynthesis - Acinetobacter sp. Z1
KEGG pathway acik00332
Organism: Acinetobacter sp. Z1 (Prokaryotes > Bacteria > other Gammaproteobacteria > Acinetobacter)
Projected from a reference pathway through KEGG orthologs, so not all of it need apply to this organism.
Only part of this genome's gene assignments is listed here.
Class: Metabolism > Biosynthesis of other secondary metabolites

Carbapenems are broad-spectrum beta-lactam antibiotics, which are often considered as the antibiotics of last resort. A naturally occurring carbapenem, thienamycin, was first discovered in Streptomyces cattleya. This diagram shows how a simple carbapenem, carbapenem-3-carboxylate, is synthesized from malonyl-CoA and pyrroline-5-carboxylate. For structurally complex carbapenems, such as thienamycin, olivanic acid, epi-thienamycin and carbapenems of the OA-6129 group, uncertainty remains about the mechanism and timing for the inversion of the C-5 carbapenam bridgehead, the desaturation of the C-2/C-3 bond and the attachment of the C-2 and C-6 side chains.

Reactions:
  L-Glutamate => L-Glutamyl 5-phosphate. ATP + L-Glutamate <=> ADP + L-Glutamyl 5-phosphate (R00239, EC 2.7.2.11). Catalysed by glutamate 5-kinase: proB (NGC85_04990).
